Biosynthesis of vancomycin group antibiotics in Shewanella woodyi (strain ATCC 51908 / MS32)
Subsystem of Path2Models BMID000000141106, a genome-scale metabolic model of Shewanella woodyi (strain ATCC 51908 / MS32). It holds 1 reaction and 2 genes.
The model assigns no subsystems; reactions are grouped by the KEGG pathway of their KEGG reaction, so a group may be only a fragment of its pathway. Arrows are two-way because the pipeline did not curate directions.

1. dTDPglucose 4,6-hydro-lyase (MNXR5009_i), EC 4.2.1.46
   H2O + dTDP-4-dehydro-6-deoxy-alpha-D-glucose ⇌ dTDP-alpha-D-glucose  (intracellular)
   Genes: Swoo_1683 or MetaCyc_GI2C_1707_MONOMER

Genes: Swoo_1683, MetaCyc_GI2C_1707_MONOMER